Path2Models BMID000000140712: Geraniol degradation
Organism: Neisseria meningitidis serogroup B (strain MC58)
1 reaction and 1 gene.
The model assigns no subsystems; reactions are grouped by the KEGG pathway of their KEGG reaction, so a group may be only a fragment of its pathway. Arrows are two-way because the pipeline did not curate directions.

reaction | equation | compartment | EC | gene rule | PMID
R08092 | FADH2 + (2E)-5-methylhexa-2,4-dienoyl-CoA <-> 5-methylhex-4-enoyl-CoA + FAD | intracellular | 1.3.99.- | NMB0994 | -